Pathway: Pentose phosphate pathway - Polaribacter sp. MED152
KEGG pathway pom00030
Organism: Polaribacter sp. MED152 (Prokaryotes > Bacteria > Bacteroidota > Polaribacter)
Genes are placed on KEGG's reference pathway by orthology. The organism may not use every step.
Class: Metabolism > Carbohydrate metabolism

## Pentose phosphate pathway, non-oxidative phase, fructose-6P => ribose-5P (module M00007, complete in this genome)
1) D-Fructose 6-phosphate + D-Glyceraldehyde 3-phosphate <=> D-Erythrose 4-phosphate + D-Xylulose 5-phosphate (R01067, EC 2.2.1.1). Catalysed by transketolase: MED152_01995, MED152_01815.
2) D-Erythrose 4-phosphate + D-Fructose 6-phosphate <=> Sedoheptulose 7-phosphate + D-Glyceraldehyde 3-phosphate. Sedoheptulose 7-phosphate + D-Glyceraldehyde 3-phosphate <=> D-Erythrose 4-phosphate + D-Fructose 6-phosphate (R08575, EC 2.2.1.2). Catalysed by transaldolase: talC (MED152_04025).
3) Sedoheptulose 7-phosphate + D-Glyceraldehyde 3-phosphate <=> D-Ribose 5-phosphate + D-Xylulose 5-phosphate (R01641, EC 2.2.1.1). Catalysed by transketolase: MED152_01995, MED152_01815.
4) D-Xylulose 5-phosphate <=> D-Ribulose 5-phosphate. D-Ribulose 5-phosphate <=> D-Xylulose 5-phosphate (R01529, EC 5.1.3.1). Catalysed by ribulose-phosphate 3-epimerase: MED152_11759.
5) D-Ribulose 5-phosphate <=> D-Ribose 5-phosphate. D-Ribose 5-phosphate <=> D-Ribulose 5-phosphate (R01056, EC 5.3.1.6). Catalysed by ribose 5-phosphate isomerase B: rpiB (MED152_08755).

## Pentose phosphate pathway (Pentose phosphate cycle) (module M00004, partly present)
1) beta-D-Glucose 6-phosphate => D-Glucono-1,5-lactone 6-phosphate. Reaction R02736 or R10907. No gene is listed for this step.
2) D-Glucono-1,5-lactone 6-phosphate => 6-Phospho-D-gluconate. D-Glucono-1,5-lactone 6-phosphate + H2O <=> 6-Phospho-D-gluconate (R02035, EC 3.1.1.31). Catalysed by 6-phosphogluconolactonase: MED152_12904.
3) 6-Phospho-D-gluconate => D-Ribulose 5-phosphate. 6-Phospho-D-gluconate + NADP+ <=> D-Ribulose 5-phosphate + CO2 + NADPH + H+ (R01528, EC 1.1.1.44). Catalysed by 6-phosphogluconate dehydrogenase: MED152_09795. Alternatively: 6-Phospho-D-gluconate + NAD+ <=> D-Ribulose 5-phosphate + CO2 + NADH + H+ (R10221, EC 1.1.1.343). Catalysed by 6-phosphogluconate dehydrogenase: MED152_09795.
4) D-Ribulose 5-phosphate <=> D-Xylulose 5-phosphate. Reaction R01529 (MED152_11759), as in step 4 of module M00007.
5) From the product of step 3: D-Ribulose 5-phosphate <=> D-Ribose 5-phosphate. Reaction R01056 (rpiB), as in step 5 of module M00007.
6) D-Ribose 5-phosphate + D-Xylulose 5-phosphate <=> Sedoheptulose 7-phosphate + D-Glyceraldehyde 3-phosphate. Reaction R01641 (MED152_01995, MED152_01815), as in step 3 of module M00007.
7) Sedoheptulose 7-phosphate + D-Glyceraldehyde 3-phosphate <=> D-Erythrose 4-phosphate + D-Fructose 6-phosphate. Reaction R08575 (talC), as in step 2 of module M00007.
8) D-Erythrose 4-phosphate + D-Xylulose 5-phosphate <=> D-Fructose 6-phosphate + D-Glyceraldehyde 3-phosphate. Reaction R01067 (MED152_01995, MED152_01815), as in step 1 of module M00007.
9) D-Fructose 6-phosphate <=> alpha-D-Glucose 6-phosphate. alpha-D-Glucose 6-phosphate <=> D-Fructose 6-phosphate (R13199, EC 5.3.1.9). Catalysed by glucose-6-phosphate isomerase: MED152_09385.
10) alpha-D-Glucose 6-phosphate <=> beta-D-Glucose 6-phosphate (R02739, EC 5.3.1.9). Catalysed by glucose-6-phosphate isomerase: MED152_09385.

## Formaldehyde assimilation, ribulose monophosphate pathway (module M00345, partly present)
1) D-Ribulose 5-phosphate + Formaldehyde <=> D-arabino-Hex-3-ulose 6-phosphate. Reaction R05338. No gene is listed for this step.
2) D-arabino-Hex-3-ulose 6-phosphate <=> D-Fructose 6-phosphate. Reaction R05339. No gene is listed for this step.
3) D-Fructose 6-phosphate => D-Fructose 1,6-bisphosphate. ATP + D-Fructose 6-phosphate <=> ADP + D-Fructose 1,6-bisphosphate (R00756, EC 2.7.1.11). Catalysed by 6-phosphofructokinase 1: pfkA (MED152_03300).
4) D-Fructose 1,6-bisphosphate <=> D-Glyceraldehyde 3-phosphate. D-Fructose 1,6-bisphosphate <=> Glycerone phosphate + D-Glyceraldehyde 3-phosphate (R01068, EC 4.1.2.13). Catalysed by fructose-bisphosphate aldolase, class II: MED152_11119.

## Further reactions
- 2-Dehydro-3-deoxy-6-phospho-D-gluconate <=> D-Glyceraldehyde 3-phosphate + Pyruvate (R05605, EC 4.1.2.14). Catalysed by 2-dehydro-3-deoxyphosphogluconate aldolase / (4S)-4-hydroxy-2-oxoglutarate aldolase: MED152_10140.
- D-Ribose 5-phosphate <=> 5-Phospho-alpha-D-ribose 1-diphosphate. ATP + D-Ribose 5-phosphate <=> AMP + 5-Phospho-alpha-D-ribose 1-diphosphate (R01049, EC 2.7.6.1). Catalysed by ribose-phosphate pyrophosphokinase: prsA (MED152_09265).
- 2-Dehydro-3-deoxy-D-gluconate => 2-Dehydro-3-deoxy-6-phospho-D-gluconate. ATP + 2-Dehydro-3-deoxy-D-gluconate <=> ADP + 2-Dehydro-3-deoxy-6-phospho-D-gluconate (R01541, EC 2.7.1.45). Catalysed by 2-dehydro-3-deoxygluconokinase: kdgK1 (MED152_08075), kdgK3 (MED152_10135).
- D-Glyceraldehyde 3-phosphate => 3-Phospho-D-glycerate. D-Glyceraldehyde 3-phosphate + NADP+ + H2O <=> 3-Phospho-D-glycerate + NADPH + H+ (R01058, EC 1.2.1.9). Catalysed by glyceraldehyde-3-phosphate dehydrogenase (NADP+): MED152_10235.
- D-Fructose 1,6-bisphosphate => D-Fructose 6-phosphate. D-Fructose 1,6-bisphosphate + H2O <=> D-Fructose 6-phosphate + Orthophosphate (R00762, EC 3.1.3.11). Catalysed by fructose-1,6-bisphosphatase I: fbp (MED152_07775).
- alpha-D-Glucose 6-phosphate <=> beta-D-Fructose 6-phosphate (R02740, EC 5.3.1.9). Catalysed by glucose-6-phosphate isomerase: MED152_09385.
- D-Gluconic acid => 6-Phospho-D-gluconate. ATP + D-Gluconic acid <=> ADP + 6-Phospho-D-gluconate (R01737, EC 2.7.1.12). Catalysed by gluconokinase: gntV (MED152_09790).
- alpha-D-Ribose 1-phosphate <=> D-Ribose 5-phosphate (R01057, EC 5.4.2.2). Catalysed by phosphoglucomutase: MED152_04050.

## Modules complete in this genome
- PRPP biosynthesis, ribose-5P => PRPP (M00005)
- Pentose phosphate pathway, non-oxidative phase, fructose-6P => ribose-5P (M00007)
